# Purine metabolism - Pseudoalteromonas sp. Bsw20308
KEGG pathway pbw00230
Organism: Pseudoalteromonas sp. Bsw20308 (Prokaryotes > Bacteria > other Gammaproteobacteria > Pseudoalteromonas)
Derived from the reference map by orthology, which does not show that the pathway is active here.
Class: Metabolism > Nucleotide metabolism

De novo purine biosynthesis, PRPP + glutamine => IMP (module M00048, complete in this genome):
(1) 5-Phospho-alpha-D-ribose 1-diphosphate + L-Glutamine => 5-Phosphoribosylamine. 5-Phosphoribosylamine + Diphosphate + L-Glutamate <=> L-Glutamine + 5-Phospho-alpha-D-ribose 1-diphosphate + H2O (R01072, EC 2.4.2.14). Catalysed by amidophosphoribosyltransferase: D172_012870.
(2) 5-Phosphoribosylamine => 5'-Phosphoribosylglycinamide. ATP + 5-Phosphoribosylamine + Glycine <=> ADP + Orthophosphate + 5'-Phosphoribosylglycinamide (R04144, EC 6.3.4.13). Catalysed by phosphoribosylamine---glycine ligase: D172_002135.
(3) 5'-Phosphoribosylglycinamide => 5'-Phosphoribosyl-N-formylglycinamide. 10-Formyltetrahydrofolate + 5'-Phosphoribosylglycinamide <=> Tetrahydrofolate + 5'-Phosphoribosyl-N-formylglycinamide (R04325, EC 2.1.2.2). Catalysed by phosphoribosylglycinamide formyltransferase 1: purN (D172_006210).
(4) 5'-Phosphoribosyl-N-formylglycinamide => 2-(Formamido)-N1-(5'-phosphoribosyl)acetamidine. ATP + 5'-Phosphoribosyl-N-formylglycinamide + L-Glutamine + H2O <=> ADP + Orthophosphate + 2-(Formamido)-N1-(5'-phosphoribosyl)acetamidine + L-Glutamate (R04463, EC 6.3.5.3). Catalysed by phosphoribosylformylglycinamidine synthase: D172_014220.
(5) 2-(Formamido)-N1-(5'-phosphoribosyl)acetamidine => Aminoimidazole ribotide. ATP + 2-(Formamido)-N1-(5'-phosphoribosyl)acetamidine <=> ADP + Orthophosphate + Aminoimidazole ribotide (R04208, EC 6.3.3.1). Catalysed by phosphoribosylformylglycinamidine cyclo-ligase: D172_006215.
(6) Aminoimidazole ribotide => 5-Carboxyamino-1-(5-phospho-D-ribosyl)imidazole. ATP + Aminoimidazole ribotide + HCO3- <=> ADP + Orthophosphate + 5-Carboxyamino-1-(5-phospho-D-ribosyl)imidazole (R07404, EC 6.3.4.18). Catalysed by 5-(carboxyamino)imidazole ribonucleotide synthase: D172_008710.
(7) 5-Carboxyamino-1-(5-phospho-D-ribosyl)imidazole <=> 1-(5-Phospho-D-ribosyl)-5-amino-4-imidazolecarboxylate (R07405, EC 5.4.99.18). Catalysed by 5-(carboxyamino)imidazole ribonucleotide mutase: D172_008705.
(8) 1-(5-Phospho-D-ribosyl)-5-amino-4-imidazolecarboxylate <=> 1-(5'-Phosphoribosyl)-5-amino-4-(N-succinocarboxamide)-imidazole. ATP + 1-(5-Phospho-D-ribosyl)-5-amino-4-imidazolecarboxylate + L-Aspartate <=> ADP + Orthophosphate + 1-(5'-Phosphoribosyl)-5-amino-4-(N-succinocarboxamide)-imidazole (R04591, EC 6.3.2.6). Catalysed by phosphoribosylaminoimidazole-succinocarboxamide synthase: D172_015190.
(9) 1-(5'-Phosphoribosyl)-5-amino-4-(N-succinocarboxamide)-imidazole <=> 1-(5'-Phosphoribosyl)-5-amino-4-imidazolecarboxamide. 1-(5'-Phosphoribosyl)-5-amino-4-(N-succinocarboxamide)-imidazole <=> Fumarate + 1-(5'-Phosphoribosyl)-5-amino-4-imidazolecarboxamide (R04559, EC 4.3.2.2). Catalysed by adenylosuccinate lyase: D172_008100.
(10) 1-(5'-Phosphoribosyl)-5-amino-4-imidazolecarboxamide => 1-(5'-Phosphoribosyl)-5-formamido-4-imidazolecarboxamide. 10-Formyltetrahydrofolate + 1-(5'-Phosphoribosyl)-5-amino-4-imidazolecarboxamide <=> Tetrahydrofolate + 1-(5'-Phosphoribosyl)-5-formamido-4-imidazolecarboxamide (R04560, EC 2.1.2.3). Catalysed by phosphoribosylaminoimidazolecarboxamide formyltransferase / IMP cyclohydrolase: purH (D172_002145).
(11) 1-(5'-Phosphoribosyl)-5-formamido-4-imidazolecarboxamide <=> IMP. IMP + H2O <=> 1-(5'-Phosphoribosyl)-5-formamido-4-imidazolecarboxamide (R01127, EC 3.5.4.10). Catalysed by phosphoribosylaminoimidazolecarboxamide formyltransferase / IMP cyclohydrolase: purH.

Adenine ribonucleotide degradation, AMP => Urate (module M00958, complete in this genome):
(1) AMP => IMP. Reaction R00181. No gene is listed for this step.
(2) IMP => Inosine. IMP + H2O <=> Inosine + Orthophosphate (R01126, EC 3.1.3.5, 3.1.3.-). Catalysed by 5'/3'-nucleotidase: D172_004625; 5'-nucleotidase / UDP-sugar diphosphatase: ushA (D172_018955), D172_005345; GMP/IMP 5'-nucleotidase: D172_000945.
(3) From the substrate of step 1: AMP => Adenosine. AMP + H2O <=> Adenosine + Orthophosphate (R00183, EC 3.1.3.5). Catalysed by 5'/3'-nucleotidase: D172_004625; 5'-nucleotidase / UDP-sugar diphosphatase: ushA, D172_005345.
(4) Adenosine => Inosine. Adenosine + H2O <=> Inosine + Ammonia (R01560, EC 3.5.4.4). Catalysed by adenosine deaminase: D172_000800; purine-nucleoside/S-methyl-5'-thioadenosine phosphorylase / adenosine deaminase: D172_005540.
(5) Inosine <=> Hypoxanthine. Inosine + Orthophosphate <=> Hypoxanthine + alpha-D-Ribose 1-phosphate (R01863, EC 2.4.2.1). Catalysed by purine-nucleoside phosphorylase: deoD (D172_020715); purine-nucleoside/S-methyl-5'-thioadenosine phosphorylase / adenosine deaminase: D172_005540; purine/pyrimidine-nucleoside phosphorylase: D172_004550.
(6) Hypoxanthine => Xanthine. Hypoxanthine + NAD+ + H2O <=> Xanthine + NADH + H+ (R01768, EC 1.17.1.4). Catalysed by xanthine dehydrogenase small subunit: D172_017805; xanthine dehydrogenase large subunit: D172_017800.
(7) Xanthine => Urate. Xanthine + NAD+ + H2O <=> Urate + NADH + H+ (R02103, EC 1.17.1.4). Catalysed by xanthine dehydrogenase small subunit: D172_017805; xanthine dehydrogenase large subunit: D172_017800.

Adenine ribonucleotide biosynthesis, IMP => ADP,ATP (module M00049, complete in this genome):
(1) IMP => N6-(1,2-Dicarboxyethyl)-AMP. GTP + IMP + L-Aspartate <=> GDP + Orthophosphate + N6-(1,2-Dicarboxyethyl)-AMP (R01135, EC 6.3.4.4). Catalysed by adenylosuccinate synthase: D172_001750.
(2) N6-(1,2-Dicarboxyethyl)-AMP => AMP. N6-(1,2-Dicarboxyethyl)-AMP <=> Fumarate + AMP (R01083, EC 4.3.2.2). Catalysed by adenylosuccinate lyase: D172_008100.
(3) AMP <=> ADP. ATP + AMP <=> 2 ADP (R00127, EC 2.7.4.3). Catalysed by adenylate kinase: D172_011020.
(4) ADP <=> ATP. ATP + NDP <=> ADP + Nucleoside triphosphate (R00331, EC 2.7.4.6). Catalysed by nucleoside-diphosphate kinase: D172_021045.

Deoxyribonucleotide biosynthesis, ADP/GDP/CDP/UDP => dATP/dGTP/dCTP/dUTP (module M00053, complete in this genome):
(1) ADP => dADP. dADP + Thioredoxin disulfide + H2O <=> Thioredoxin + ADP (R02017, EC 1.17.4.1). Catalysed by ribonucleoside-diphosphate reductase alpha chain: D172_009210; ribonucleoside-diphosphate reductase beta chain: D172_009215.
(2) dADP <=> dATP. ATP + dADP <=> ADP + dATP (R01137, EC 2.7.4.6). Catalysed by nucleoside-diphosphate kinase: D172_021045.
(3) New starting compound: GDP => dGDP. dGDP + Thioredoxin disulfide + H2O <=> GDP + Thioredoxin (R02019, EC 1.17.4.1). Catalysed by ribonucleoside-diphosphate reductase alpha chain: D172_009210; ribonucleoside-diphosphate reductase beta chain: D172_009215.
(4) dGDP <=> dGTP. ATP + dGDP <=> ADP + dGTP (R01857, EC 2.7.4.6). Catalysed by nucleoside-diphosphate kinase: D172_021045.
(5) New starting compound: CDP => dCDP. dCDP + Thioredoxin disulfide + H2O <=> Thioredoxin + CDP (R02024, EC 1.17.4.1). Catalysed by ribonucleoside-diphosphate reductase alpha chain: D172_009210; ribonucleoside-diphosphate reductase beta chain: D172_009215.
(6) dCDP => dCTP. ATP + dCDP <=> ADP + dCTP (R02326, EC 2.7.4.6). Catalysed by nucleoside-diphosphate kinase: D172_021045.
(7) New starting compound: UDP => dUDP. dUDP + Thioredoxin disulfide + H2O <=> Thioredoxin + UDP (R02018, EC 1.17.4.1). Catalysed by ribonucleoside-diphosphate reductase alpha chain: D172_009210; ribonucleoside-diphosphate reductase beta chain: D172_009215.
(8) dUDP => dUTP. ATP + dUDP <=> ADP + dUTP (R02331, EC 2.7.4.6). Catalysed by nucleoside-diphosphate kinase: D172_021045.

Guanine ribonucleotide degradation, GMP => Urate (module M00959, complete in this genome):
(1) GMP => Guanosine. GMP + H2O <=> Guanosine + Orthophosphate (R01227, EC 3.1.3.5, 3.1.3.-). Catalysed by 5'/3'-nucleotidase: D172_004625; 5'-nucleotidase / UDP-sugar diphosphatase: ushA, D172_005345; GMP/IMP 5'-nucleotidase: D172_000945.
(2) Guanosine <=> Guanine. Guanosine + Orthophosphate <=> Guanine + alpha-D-Ribose 1-phosphate (R02147, EC 2.4.2.1). Catalysed by purine-nucleoside phosphorylase: deoD; purine-nucleoside/S-methyl-5'-thioadenosine phosphorylase / adenosine deaminase: D172_005540; purine/pyrimidine-nucleoside phosphorylase: D172_004550.
(3) Guanine => Xanthine. Guanine + H2O <=> Xanthine + Ammonia (R01676, EC 3.5.4.3). Catalysed by guanine deaminase: D172_017780.
(4) Xanthine => Urate. Reaction R02103 (D172_017805, D172_017800), as in step 7 of module M00958.

Guanine ribonucleotide biosynthesis, IMP => GDP,GTP (module M00050, partly present):
(1) IMP => Xanthosine 5'-phosphate. IMP + NAD+ + H2O <=> Xanthosine 5'-phosphate + NADH + H+ (R01130, EC 1.1.1.205). Catalysed by IMP dehydrogenase: D172_004430.
(2) Xanthosine 5'-phosphate => GMP. ATP + Xanthosine 5'-phosphate + Ammonia <=> AMP + Diphosphate + GMP (R01230, EC 6.3.5.2). Catalysed by GMP synthase (glutamine-hydrolysing): guaA (D172_004435). Alternatively: ATP + Xanthosine 5'-phosphate + L-Glutamine + H2O <=> AMP + Diphosphate + GMP + L-Glutamate (R01231, EC 6.3.5.2). Catalysed by GMP synthase (glutamine-hydrolysing): guaA.
(3) GMP <=> GDP. Reaction R00332. No gene is listed for this step.
(4) GDP <=> GTP. ATP + GDP <=> ADP + GTP (R00330, EC 2.7.4.6). Catalysed by nucleoside-diphosphate kinase: D172_021045.

Further reactions:
* 5-Hydroxyisourate => 5-Hydroxy-2-oxo-4-ureido-2,5-dihydro-1H-imidazole-5-carboxylate. 5-Hydroxyisourate + H2O <=> 5-Hydroxy-2-oxo-4-ureido-2,5-dihydro-1H-imidazole-5-carboxylate (R06601, EC 3.5.2.17). Catalysed by 5-hydroxyisourate hydrolase: D172_017785.
* (S)-Allantoin <=> Allantoate. (S)-Allantoin + H2O <=> Allantoate (R02425, EC 3.5.2.5). Catalysed by allantoinase: D172_017770.
* D-Ribose 5-phosphate => 5-Phospho-alpha-D-ribose 1-diphosphate. ATP + D-Ribose 5-phosphate <=> AMP + 5-Phospho-alpha-D-ribose 1-diphosphate (R01049, EC 2.7.6.1). Catalysed by ribose-phosphate pyrophosphokinase: D172_011950.
* 1-(5'-Phosphoribosyl)-5-amino-4-imidazolecarboxamide <=> 5-Amino-4-imidazolecarboxyamide. 1-(5'-Phosphoribosyl)-5-amino-4-imidazolecarboxamide + Diphosphate <=> 5-Amino-4-imidazolecarboxyamide + 5-Phospho-alpha-D-ribose 1-diphosphate (R04378, EC 2.4.2.7). Catalysed by adenine phosphoribosyltransferase: D172_011055.
* AMP => Adenine. AMP + H2O <=> Adenine + D-Ribose 5-phosphate (R00182, EC 3.2.2.4). Catalysed by pyrimidine/purine-5'-nucleotide nucleosidase: D172_019700.
* Adenine <=> Deoxyadenosine. Deoxyadenosine + Orthophosphate <=> Adenine + 2-Deoxy-D-ribose 1-phosphate (R02557, EC 2.4.2.1). Catalysed by purine-nucleoside phosphorylase: deoD.
* dAMP <=> dADP. ATP + dAMP <=> ADP + dADP (R01547, EC 2.7.4.3). Catalysed by adenylate kinase: D172_011020.
* dAMP <=> Deoxyadenosine. dAMP + H2O <=> Deoxyadenosine + Orthophosphate (R02088, EC 3.1.3.5). Catalysed by 5'/3'-nucleotidase: D172_004625; 5'-nucleotidase / UDP-sugar diphosphatase: ushA, D172_005345.
* Deoxyadenosine => Deoxyinosine. Deoxyadenosine + H2O <=> Deoxyinosine + Ammonia (R02556, EC 3.5.4.4). Catalysed by adenosine deaminase: D172_000800.
* Deoxyinosine <=> Hypoxanthine. Deoxyinosine + Orthophosphate <=> Hypoxanthine + 2-Deoxy-D-ribose 1-phosphate (R02748, EC 2.4.2.1). Catalysed by purine-nucleoside phosphorylase: deoD.
* AMP <=> Adenine. AMP + Diphosphate <=> Adenine + 5-Phospho-alpha-D-ribose 1-diphosphate (R00190, EC 2.4.2.7). Catalysed by adenine phosphoribosyltransferase: D172_011055.
* Inosine <=> IMP. ATP + Inosine <=> ADP + IMP (R01131, EC 2.7.1.73). Catalysed by inosine kinase: D172_014235.
* Adenosine <=> Adenine. Adenosine + Orthophosphate <=> Adenine + alpha-D-Ribose 1-phosphate (R01561, EC 2.4.2.1). Catalysed by purine-nucleoside phosphorylase: deoD; purine-nucleoside/S-methyl-5'-thioadenosine phosphorylase / adenosine deaminase: D172_005540; purine/pyrimidine-nucleoside phosphorylase: D172_004550.
* Xanthosine 5'-phosphate => Xanthosine. Xanthosine 5'-phosphate + H2O <=> Xanthosine + Orthophosphate (R02719, EC 3.1.3.5). Catalysed by 5'/3'-nucleotidase: D172_004625; 5'-nucleotidase / UDP-sugar diphosphatase: ushA, D172_005345.
* Xanthosine <=> Xanthine. Xanthosine + Orthophosphate <=> Xanthine + alpha-D-Ribose 1-phosphate (R02297, EC 2.4.2.1). Catalysed by purine-nucleoside phosphorylase: deoD; purine/pyrimidine-nucleoside phosphorylase: D172_004550.
* Allantoate => (S)-Ureidoglycine. Allantoate + H2O <=> (S)-Ureidoglycine + Ammonia + CO2 (R02423, EC 3.5.3.9). Catalysed by allantoate deiminase: D172_017920.
* Oxamate => Oxalate + Ammonia. Oxamate + H2O <=> Oxalate + Ammonia (R11617, EC 3.5.1.126). Catalysed by oxamate amidohydrolase: D172_017935.
* (S)-Ureidoglycine => Glycine + Oxalureate. (S)-Ureidoglycine + Glyoxylate <=> Glycine + Oxalureate (R10908, EC 2.6.1.112). Catalysed by (S)-ureidoglycine---glyoxylate transaminase: D172_017925.
* P1,P4-Bis(5'-adenosyl)tetraphosphate => ADP. P1,P4-Bis(5'-adenosyl)tetraphosphate + H2O <=> 2 ADP (R00125, EC 3.6.1.41). Catalysed by bis(5'-nucleosyl)-tetraphosphatase (symmetrical): D172_002545.
* ATP => AMP. ATP + H2O <=> AMP + Diphosphate (R00087, EC 3.6.1.9). Catalysed by nucleoside triphosphate diphosphatase: mazG (D172_013700).
* ATP => 3',5'-Cyclic AMP. ATP <=> 3',5'-Cyclic AMP + Diphosphate (R00089, EC 4.6.1.1). Catalysed by adenylate cyclase: D172_015460.
* 3',5'-Cyclic AMP => AMP. 3',5'-Cyclic AMP + H2O <=> AMP (R00191, EC 3.1.4.53). Catalysed by 3',5'-cyclic-AMP phosphodiesterase: D172_002780.
* GMP <=> Guanosine. ATP + Guanosine <=> ADP + GMP (R01228, EC 2.7.1.73). Catalysed by inosine kinase: D172_014235.
* dGTP => dGMP. dGTP + H2O <=> dGMP + Diphosphate (R01855, EC 3.6.1.-). Catalysed by XTP/dITP diphosphohydrolase: D172_002685.
* dGMP <=> Deoxyguanosine. dGMP + H2O <=> Deoxyguanosine + Orthophosphate (R01968, EC 3.1.3.5). Catalysed by 5'/3'-nucleotidase: D172_004625; 5'-nucleotidase / UDP-sugar diphosphatase: ushA, D172_005345.
* N6-Succino-2-amino-2'-deoxyadenylate => dZMP. N6-Succino-2-amino-2'-deoxyadenylate <=> dZMP + Fumarate (R12851, EC 4.3.2.2). Catalysed by adenylosuccinate lyase: D172_008100.
* dZDP => dZTP. dZDP + ATP <=> dZTP + ADP (R12853, EC 2.7.4.6). Catalysed by nucleoside-diphosphate kinase: D172_021045.
* Deoxyguanosine <=> Guanine. Deoxyguanosine + Orthophosphate <=> Guanine + 2-Deoxy-D-ribose 1-phosphate (R01969, EC 2.4.2.1). Catalysed by purine-nucleoside phosphorylase: deoD.
* dGTP => Deoxyguanosine. dGTP + H2O <=> Deoxyguanosine + Triphosphate (R01856, EC 3.1.5.1). Catalysed by dGTPase: D172_020840, D172_010270.
* GTP => GMP. GTP + H2O <=> GMP + Diphosphate (R00426, EC 3.6.1.9). Catalysed by nucleoside triphosphate diphosphatase: mazG.
* GTP => Guanosine 3'-diphosphate 5'-triphosphate. ATP + GTP <=> AMP + Guanosine 3'-diphosphate 5'-triphosphate (R00429, EC 2.7.6.5). Catalysed by GTP pyrophosphokinase: relA (D172_013705).
* Guanosine 3'-diphosphate 5'-triphosphate <=> Guanosine 3',5'-bis(diphosphate). Guanosine 3'-diphosphate 5'-triphosphate + H2O <=> Guanosine 3',5'-bis(diphosphate) + Orthophosphate (R03409, EC 3.6.1.11, 3.6.1.40). Catalysed by exopolyphosphatase / guanosine-5'-triphosphate,3'-diphosphate pyrophosphatase: D172_000880, D172_001935.
* GTP => 3',5'-Cyclic GMP. GTP <=> 3',5'-Cyclic GMP + Diphosphate (R00434, EC 4.6.1.1). Catalysed by adenylate cyclase: D172_015460.
* ITP => IDP. ITP + H2O <=> IDP + Orthophosphate (R00719, EC 3.6.1.73). Catalysed by inosine/xanthosine triphosphatase: D172_014900.
* IDP <=> ITP. ATP + IDP <=> ADP + ITP (R00722, EC 2.7.4.6). Catalysed by nucleoside-diphosphate kinase: D172_021045.
* ITP => IMP. ITP + H2O <=> IMP + Diphosphate (R00720, EC 3.6.1.66). Catalysed by XTP/dITP diphosphohydrolase: D172_002685; nucleoside triphosphate diphosphatase: mazG.
* ADP-ribose => D-Ribose 5-phosphate. ADP-ribose + H2O <=> AMP + D-Ribose 5-phosphate (R01054, EC 3.6.1.13, 3.6.1.53, 3.6.1.-). Catalysed by ADP-ribose diphosphatase: D172_002770; manganese-dependent ADP-ribose/CDP-alcohol diphosphatase: D172_001300; ADP compounds hydrolase: D172_000950.
* alpha-D-Ribose 1-phosphate <=> D-Ribose 5-phosphate (R01057, EC 5.4.2.2, 5.4.2.7). Catalysed by phosphoglucomutase: D172_008410; phosphopentomutase: D172_020710.
* XTP => Xanthosine 5'-phosphate. XTP + H2O <=> Xanthosine 5'-phosphate + Diphosphate (R02720, EC 3.6.1.66). Catalysed by XTP/dITP diphosphohydrolase: D172_002685.
* dIDP <=> dITP. ATP + dIDP <=> ADP + dITP (R03530, EC 2.7.4.6). Catalysed by nucleoside-diphosphate kinase: D172_021045.
* dITP => 2'-Deoxyinosine 5'-phosphate. dITP + H2O <=> 2'-Deoxyinosine 5'-phosphate + Diphosphate (R03531, EC 3.6.1.66). Catalysed by XTP/dITP diphosphohydrolase: D172_002685.
* 3'-AMP => Adenosine. 3'-AMP + H2O <=> Adenosine + Orthophosphate (R01562, EC 3.1.3.6). Catalysed by 5'/3'-nucleotidase: D172_004625.
* Guanosine 3'-phosphate => Guanosine. Guanosine 3'-phosphate + H2O <=> Guanosine + Orthophosphate (R02148, EC 3.1.3.6). Catalysed by 5'/3'-nucleotidase: D172_004625.
* Sulfate => Adenylyl sulfate. ATP + Sulfate <=> Diphosphate + Adenylyl sulfate (R00529, EC 2.7.7.4). Catalysed by sulfate adenylyltransferase subunit 1: D172_001550; sulfate adenylyltransferase subunit 2: D172_001555.
* Adenylyl sulfate => 3'-Phosphoadenylyl sulfate. ATP + Adenylyl sulfate <=> ADP + 3'-Phosphoadenylyl sulfate (R00509, EC 2.7.1.25). Catalysed by adenylylsulfate kinase: D172_001540.

Modules complete in this genome:
* De novo purine biosynthesis, PRPP + glutamine => IMP (M00048)
* Adenine ribonucleotide biosynthesis, IMP => ADP,ATP (M00049)
* Deoxyribonucleotide biosynthesis, ADP/GDP/CDP/UDP => dATP/dGTP/dCTP/dUTP (M00053)
* PRPP biosynthesis, ribose-5P => PRPP (M00005)
* Guanine ribonucleotide degradation, GMP => Urate (M00959)
* Adenine ribonucleotide degradation, AMP => Urate (M00958)
